Organism: Homo sapiens
Category: Metabolite Pathway / Metabolic

## Description
A triglyceride (TG, triacylglycerol, TAG, or triacylglyceride) is an ester derived from glycerol and three fatty acids. Triglycerides are the main constituents of body fat in humans and other animals, as well as vegetable fat. They are also present in the blood to enable the bidirectional transference of adipose fat and blood glucose from the liver, and are a major component of human skin oils. (Wikipedia) De novo biosynthesis of triglycerides is also known as the phosphatidic acid pathway, and it is mainly associated with the liver and adipose tissue. All membrane-localized enzymes are coloured dark green in the image. First, dihydroxyacetone phosphate (or glycerone phosphate) from glycolysis is used by the cytosolic enzyme glycerol-3-phosphate dehydrogenase [NAD(+)] to synthesize sn-glycerol 3-phosphate. Second, the mitochondrial outer membrane enzyme glycerol-3-phosphate acyltransferase esterifies an acyl-group to the sn-1 position of sn-glycerol 3-phosphate to form 1-acyl-sn-glycerol 3-phosphate (lysophosphatidic acid or LPA). The next three steps are localized to the endoplasmic reticulum membrane. The enzyme 1-acyl-sn-glycerol-3-phosphate acyltransferase converts LPA into phosphatidic acid (1,2-diacyl-sn-glycerol 3-phosphate) by esterifying an acyl-group to the sn-2 position of the glycerol backbone. Next, magnesium-dependent phosphatidate phosphatase catalyzes the conversion of phosphatidic acid into diacylglycerol. Last, the enzyme diacylglycerol O-acyltransferase synthesizes triacylglycerol from diacylglycerol and a fatty acyl-CoA.

## Reactions
1. NADH + Dihydroxyacetone phosphate + Hydrogen Ion => NAD + Glycerol 3-phosphate; catalysed by Glycerol-3-phosphate dehydrogenase [NAD(+)], cytoplasmic (GPD1)
2. Tetradecanoyl-CoA + Glycerol 3-phosphate => Coenzyme A + LPA(14:0/0:0); catalysed by Glycerol-3-phosphate acyltransferase 1, mitochondrial (GPAM)
3. Nervonoyl-CoA + LPA(14:0/0:0) => Coenzyme A + PA(14:0/24:1(15Z)); catalysed by 1-acyl-sn-glycerol-3-phosphate acyltransferase alpha (AGPAT1)
4. PA(14:0/24:1(15Z)) + Water => DG(14:0/24:1(15Z)/0:0) + Phosphate; catalysed by Phosphatidate phosphatase LPIN1 (LPIN1)
5. DG(14:0/24:1(15Z)/0:0) + Eicosatetraenoyl-CoA => Coenzyme A + TG(14:0/24:1(15Z)/20:4(8Z,11Z,14Z,17Z)); catalysed by Diacylglycerol O-acyltransferase 1 (DGAT1)

## Linked pathways
Glycolysis via Dihydroxyacetone phosphate

## Proteins
Glycerol-3-phosphate acyltransferase 1, mitochondrial (GPAM, Q9HCL2); Glycerol-3-phosphate dehydrogenase [NAD(+)], cytoplasmic (GPD1, P21695); 1-acyl-sn-glycerol-3-phosphate acyltransferase alpha (AGPAT1, Q99943); Diacylglycerol O-acyltransferase 1 (DGAT1, O75907); Phosphatidate phosphatase LPIN1 (LPIN1, Q14693)

## Metabolites
Coenzyme A; DG(14:0/24:1(15Z)/0:0); Dihydroxyacetone phosphate; Eicosatetraenoyl-CoA; Glycerol 3-phosphate; Hydrogen Ion; LPA(14:0/0:0); NAD; NADH; Nervonoyl-CoA; PA(14:0/24:1(15Z)); Phosphate; TG(14:0/24:1(15Z)/20:4(8Z,11Z,14Z,17Z)); Tetradecanoyl-CoA; Water

## References
PMID 18238778, PMID 21873652, PMID 16214399, PMID 8944226, PMID 24549054, PMID 7772607, PMID 14702039, PMID 17974005

Pathway: De Novo Triacylglycerol Biosynthesis TG(14:0/24:1(15Z)/20:4(8Z,11Z,14Z,17Z)) (SMP0016595, PW017470)